One subsystem of 851.301 (emmamglass/PATHGENN), a genome-scale metabolic model of Fusobacterium nucleatum: 5 reactions and 8 genes.
The model file names no subsystems; reactions are grouped by the subsystem or pathway that their identifiers have in BiGG, VMH, KEGG or MetaCyc, so a group may be only a fragment of its pathway.
Identifiers like fnu:FN1667 are KEGG genes, often of other species, which seem to stand in for this genome's matching genes.

- dTDPglucose => dTDP-4-oxo-6-deoxy-D-glucose + H2O in the cytosol. Dtdp-Glucose 4,6-Dehydratase (EC 4.2.1.46), encoded by fnu:FN1667 or fnu:FN1299.
- dTDP-4-oxo-6-deoxy-D-glucose <=> dTDP-4-oxo-L-rhamnose in the cytosol. dTDP-4-dehydro-6-deoxy-D-glucose 3,5-epimerase (EC 5.1.3.13), encoded by fhw:RN87_01010.
- NADPH + H+ + dTDP-4-oxo-L-rhamnose <=> dTDP-rhamnose + NADP in the cytosol. Dtdp-4-Dehydrorhamnose Reductase (EC 1.1.1.133), encoded by fhw:RN87_01005.
- D-Glucose + ATP <=> D-glucose-6-phosphate + ADP + H+ in the cytosol. Hexokinase (EC 2.7.1.1, 2.7.1.2), encoded by bpw:WESB_1395 or fus:HMPREF0409_00426 or myl:C3E77_01360.
- L-Inositol + NAD <=> 2-Inosose + NADH + H+ in the cytosol. myo-Inositol:NAD+ 2-oxidoreductase (EC 1.1.1.18), encoded by egv:EGCR1_01015.

Subsystem: Streptomycin biosynthesis